# Cardiolipin Biosynthesis CL(i-15:0/i-20:0/21:0/a-25:0) (PW615601)

Organism: Bos taurus
Category: Metabolic
Propagated by homology from PW502345

## Summary
Cardiolipin (CL) is an important component of the inner mitochondrial membrane where it constitutes about 20% of the total lipid composition. It is essential for the optimal function of numerous enzymes that are involved in mitochondrial energy metabolism (Wikipedia). Cardiolipin biosynthesis occurs mainly in the mitochondria, but there also exists an alternative synthesis route for CDP-diacylglycerol that takes place in the endoplasmic reticulum. This second route may supplement this pathway. All membrane-localized enzymes are coloured dark green in the image. First, dihydroxyacetone phosphate (or glycerone phosphate) from glycolysis is used by the cytosolic enzyme glycerol-3-phosphate dehydrogenase [NAD(+)] to synthesize sn-glycerol 3-phosphate. Second, the mitochondrial outer membrane enzyme glycerol-3-phosphate acyltransferase esterifies an acyl-group to the sn-1 position of sn-glycerol 3-phosphate to form 1-acyl-sn-glycerol 3-phosphate (lysophosphatidic acid or LPA). Third, the enzyme 1-acyl-sn-glycerol-3-phosphate acyltransferase converts LPA into phosphatidic acid (PA or 1,2-diacyl-sn-glycerol 3-phosphate) by esterifying an acyl-group to the sn-2 position of the glycerol backbone. PA is then transferred to the inner mitochondrial membrane to continue cardiolipin synthesis. Fourth, magnesium-dependent phosphatidate cytidylyltransferase catalyzes the conversion of PA into CDP-diacylglycerol. Fifth, CDP-diacylglycerol--glycerol-3-phosphate 3-phosphatidyltransferase synthesizes phosphatidylglycerophosphate (PGP). Sixth, phosphatidylglycerophosphatase and protein-tyrosine phosphatase dephosphorylates PGP to form phosphatidylglycerol (PG). Last, cardiolipin synthase catalyzes the synthesis of cardiolipin by transferring a phosphatidyl group from a second CDP-diacylglycerol to PG. It requires a divalent metal cation cofactor.

## Proteins
Glycerol-3-phosphate dehydrogenase [NAD(+)], cytoplasmic (GPD1, Q5EA88); Glycerol-3-phosphate dehydrogenase [NAD(+)], cytoplasmic (GPD1, Q2HJE6); Phosphatidate cytidylyltransferase 2 (CDS2, A0JNC1); CDP-diacylglycerol--glycerol-3-phosphate 3-phosphatidyltransferase, mitochondrial (PGS1, Q2KJ28); Glycerol-3-phosphate acyltransferase; 1-Acyl-sn-glycerol-3-phosphate acyltransferase epsilon; Phosphatidylglycerophosphatase and protein-tyrosine phosphatase 1; Cardiolipin synthase

## Genes in the diagram
GPAM, AGPAT4, PTPMT1, CRLS1

## Metabolites
CDP-DG(i-15:0/i-20:0); Coenzyme A; Cytidine monophosphate; Cytidine triphosphate; Dihydroxyacetone phosphate; Glycerol 3-phosphate; Hydrogen Ion; Isoeicosanoyl-CoA; Isopentadecanoyl-CoA; LysoPA(i-15:0/0:0); NAD; NADH; PG(16:0/16:0); Phosphate; Pyrophosphate; Water

## Reactions among these elements
1. Dihydroxyacetone phosphate + NADH => Glycerol 3-phosphate + NAD; enzyme: Glycerol-3-phosphate dehydrogenase [NAD(+)], cytoplasmic (GPD1)
2. Isopentadecanoyl-CoA + Glycerol 3-phosphate => Coenzyme A + LysoPA(i-15:0/0:0); enzyme: Glycerol-3-phosphate acyltransferase